Tryptophan metabolism in Coprococcus comes ATCC 27758
Subsystem of AGORA 1.03 Coprococcus comes ATCC 27758, a genome-scale metabolic model of Coprococcus comes ATCC 27758. It holds 9 reactions and 5 genes.

- 2 Acetyl-CoA ⇌ Acetoacetyl-CoA + CoA in the cytosol. Acetyl Coenzyme A C-Acetyltransferase (EC 2.3.1.9), encoded by 470146.3.peg.1561 and 470146.3.peg.1565.
- chorismate + Ammonium → anthranilate + H2O + H+ + pyruvate in the cytosol. anthranilate synthase 2 (EC 4.1.3.27), no gene assigned.
- anthranilate + 5-Phospho-alpha-D-ribose 1-diphosphate → Diphosphate + N-(5-Phospho-D-ribosyl)anthranilate in the cytosol. anthranilate phosphoribosyltransferase (EC 2.4.2.18), no gene assigned.
- N-(5-Phospho-D-ribosyl)anthranilate ⇌ 1-(2-Carboxyphenylamino)-1-deoxy-D-ribulose 5-phosphate in the cytosol. phosphoribosylanthranilate isomerase (EC 5.3.1.24), no gene assigned.
- 1-(2-Carboxyphenylamino)-1-deoxy-D-ribulose 5-phosphate + H+ → C-(3-Indolyl)-glycerol 3-phosphate + CO2 + H2O in the cytosol. indole-3-glycerol-phosphate synthase (EC 4.1.1.48), no gene assigned.
- C-(3-Indolyl)-glycerol 3-phosphate + L-serine → Glyceraldehyde 3-phosphate + H2O + L-tryptophan in the cytosol. tryptophan synthase (indoleglycerol phosphate) (EC 4.2.1.20), encoded by 470146.3.peg.2251.
- 2-Oxoglutarate + L-tryptophan ⇌ L-glutamate(1-) + Indolepyruvate in the cytosol. tryptophan transaminase (EC 2.6.1.27), encoded by 470146.3.peg.488 or 470146.3.peg.2771.
- C-(3-Indolyl)-glycerol 3-phosphate → Glyceraldehyde 3-phosphate + Indole in the cytosol. tryptophan synthase (indoleglycerol phosphate) (EC 4.1.2.8, 4.2.1.20), encoded by 470146.3.peg.2251.
- Indole + L-serine → H2O + L-tryptophan in the cytosol. tryptophan synthase (indole) (EC 4.2.1.122, 4.2.1.20), encoded by 470146.3.peg.2251.